Murein Recycling in Bacteroides propionicifaciens DSM 19291 JCM 14649
Subsystem of EMBL GEMs Bacteroides propionicifaciens DSM 19291 JCM 14649, a genome-scale metabolic model of Bacteroides propionicifaciens DSM 19291 JCM 14649. It holds 20 reactions and 12 genes.
The model file names no subsystems; reactions are grouped by the subsystem or pathway that their identifiers have in BiGG, VMH, KEGG or MetaCyc, so a group may be only a fragment of its pathway.

1. D-alanine-D-alanine dipeptidase (ALAALAD), EC 3.4.13.22
   D-Alanyl-D-alanine + H2O -> 2 D-Alanine  (cytosol)
   Genes: WP_018108837.1

2. Murein D,D-endopeptidase (murein5px4p) (periplasm) (MDDEP3pp)
   H2O + Two disacharide linked murein units, pentapeptide crosslinked tetrapeptide (A2pm->D-ala) (middle of chain) -> Two linked disacharide pentapeptide and tetrapeptide murein units (uncrosslinked, middle of chain)  (periplasm)
   Genes: WP_018108857.1

3. Murein D,D-endopeptidase (murein4px4px4p) (periplasm) (MDDEP4pp)
   H2O + Three disacharide linked murein units (tetrapeptide crosslinked tetrapeptide (A2pm->D-ala) & tetrapeptide corsslinked tetrapeptide (A2pm->D-ala)) (middle of chain) -> Three disacharide linked murein units (tetrapeptide crosslinked tetrapeptide (A2pm->D-ala), one uncrosslinked tetrapaptide) (middle of chain)  (periplasm)
   Genes: WP_018108857.1

4. Murein lytic transglycosylase (murein4px4p4p) (periplasm) (MLTGY4pp)
   Three disacharide linked murein units (tetrapeptide crosslinked tetrapeptide (A2pm->D-ala), one uncrosslinked tetrapaptide) (middle of chain) -> N-Acetyl-D-glucosamine(anhydrous)N-Acetylmuramyl-tetrapeptide + Two disacharide linked murein units, tetrapeptide corsslinked tetrapeptide (A2pm->D-ala) (middle of chain)  (periplasm)
   Genes: WP_018108959.1 or WP_018109245.1

5. GlcNAc-anhMurNAc tetrapeptide transport in via proton symport (periplasm) (AGM4Pt2pp)
   N-Acetyl-D-glucosamine(anhydrous)N-Acetylmuramyl-tetrapeptide [periplasm] + H+ [periplasm] -> N-Acetyl-D-glucosamine(anhydrous)N-Acetylmuramyl-tetrapeptide [cytosol] + H+ [cytosol]
   Genes: WP_018109063.1

6. N-Acetyl-D-glucosamine(anhydrous)N-Acetylmuramyl-tetrapeptide L,D-carboxypeptidase (AGM4PCP)
   N-Acetyl-D-glucosamine(anhydrous)N-Acetylmuramyl-tetrapeptide + H2O -> D-Alanine + N-Acetyl-D-glucosamine(anhydrous)N-Acetylmuramyl-tripeptide  (cytosol)
   Genes: WP_018109400.1

7. N-Acetyl-D-glucosamine(anhydrous)N-Acetylmuramyl-tripeptide amidase (AGM3PA)
   N-Acetyl-D-glucosamine(anhydrous)N-Acetylmuramyl-tripeptide + H2O -> L-alanine-D-glutamate-meso-2,6-diaminoheptanedioate + N-Acetyl-D-glucosamine(anhydrous)N-Acetylmuramic acid  (cytosol)

8. L-alanyl-gamma-D-glutamyl-meso-diaminopimelate hydrolase (LADGMDH)
   L-alanine-D-glutamate-meso-2,6-diaminoheptanedioate + H2O -> Meso-2,6-Diaminoheptanedioate + L-alanine-D-glutamate  (cytosol)

9. L-alanyl-gamma-glutamate epimerase (ALAGLUE), EC 5.1.1.20
   L-alanine-D-glutamate <-> L-alanine-L-glutamate  (cytosol)

10. L-alanyl-gamma-L-glutamate peptidase (LALGP), EC 3.4.13.18
   L-alanine-L-glutamate + H2O -> L-Alanine + L-Glutamate  (cytosol)
   Genes: WP_018109231.1

11. UDP-N-acetylmuramate:L-alanyl-gamma-D-glutamyl-meso-diaminopimelate ligase (UM3PL)
   L-alanine-D-glutamate-meso-2,6-diaminoheptanedioate + ATP + UDP-N-acetylmuramate -> ADP + H+ + Phosphate + UDP-N-acetylmuramoyl-L-alanyl-D-gamma-glutamyl-meso-2,6-diaminopimelate  (cytosol)

12. N-Acetyl-D-glucosamine(anhydrous)N-Acetylmuramyl beta -1,4-N-acetylglucosaminidase (AGMH)
   N-Acetyl-D-glucosamine(anhydrous)N-Acetylmuramic acid + H2O -> N-Acetyl-D-glucosamine + 1,6-anhydrous-N-Acetylmuramate  (cytosol)

13. N-acetylglucosamine kinase (ACGAMK), EC 2.7.1.59
   N-Acetyl-D-glucosamine + ATP -> N-Acetyl-D-glucosamine 6-phosphate + ADP + H+  (cytosol)
   Genes: WP_018108478.1

14. 1,6-anhydrous-N-Acetylmuramate kinase (ANHMK)
   1,6-anhydrous-N-Acetylmuramate + ATP + H2O -> N-acetylmuramate 6-phosphate + ADP + H+  (cytosol)

15. Murein D,D-endopeptidase (murein4px4p) (periplasm) (MDDEP1pp)
   H2O + Two disacharide linked murein units, tetrapeptide corsslinked tetrapeptide (A2pm->D-ala) (middle of chain) -> Two linked disacharide tetrapeptide murein units (uncrosslinked, middle of chain)  (periplasm)
   Genes: WP_018108857.1

16. Murein lytic transglycosylase (murein4p4p) (periplasm) (MLTGY1pp)
   Two linked disacharide tetrapeptide murein units (uncrosslinked, middle of chain) -> 2 N-Acetyl-D-glucosamine(anhydrous)N-Acetylmuramyl-tetrapeptide  (periplasm)
   Genes: WP_018108959.1 or WP_018109245.1

17. Murein L,D-endopeptidase (murein5px3p) (periplasm) (MLDEP2pp)
   H2O + Two disacharide linked murein units, pentapeptide corsslinked tripeptide (A2pm->A2pm) (middle of chain) -> Two linked disacharide pentapeptide and tripeptide murein units (uncrosslinked, middle of chain)  (periplasm)
   Genes: WP_018108950.1 or WP_018109023.1 or WP_018109557.1 or WP_026166287.1

18. Murein lytic transglycosylase (murein4p3p) (periplasm) (MLTGY2pp)
   Two linked disacharide tetrapeptide and tripeptide murein units (uncrosslinked, middle of chain) -> N-Acetyl-D-glucosamine(anhydrous)N-Acetylmuramyl-tripeptide + N-Acetyl-D-glucosamine(anhydrous)N-Acetylmuramyl-tetrapeptide  (periplasm)
   Genes: WP_018108959.1 or WP_018109245.1

19. GlcNAc-anhMurNAc tripeptide transport in via proton symport (periplasm) (AGM3Pt2pp)
   N-Acetyl-D-glucosamine(anhydrous)N-Acetylmuramyl-tripeptide [periplasm] + H+ [periplasm] -> N-Acetyl-D-glucosamine(anhydrous)N-Acetylmuramyl-tripeptide [cytosol] + H+ [cytosol]
   Genes: WP_018109063.1

20. Murein lytic transglycosylase (murein3p3p) (periplasm) (MLTGY3pp)
   Two linked disacharide tripeptide murein units (uncrosslinked, middle of chain) -> 2 N-Acetyl-D-glucosamine(anhydrous)N-Acetylmuramyl-tripeptide  (periplasm)
   Genes: WP_018108959.1 or WP_018109245.1

Genes: WP_018108478.1, WP_018109063.1, WP_018109400.1, WP_018108837.1, WP_018109231.1, WP_018108857.1, WP_018108950.1, WP_018109023.1, WP_018109557.1, WP_026166287.1, WP_018108959.1, WP_018109245.1